Nitrogen metabolism in Rothia mucilaginosa (strain DY-18)
Subsystem of Path2Models BMID000000141962, a genome-scale metabolic model of Rothia mucilaginosa (strain DY-18). It holds 24 reactions and 33 genes.
The model assigns no subsystems; reactions are grouped by the KEGG pathway of their KEGG reaction, so a group may be only a fragment of its pathway. Arrows are two-way because the pipeline did not curate directions.

1. L-Glutamate:ammonia ligase (ADP-forming) (MNXR32767_i), EC 6.3.1.2
   H(+) + L-glutamine zwitterion + ADP + phosphate <-> NH4(+) + ATP + L-glutamate  (intracellular)
   Genes: RMDY18_07210 or RMDY18_13210 or RMDY18_09070 or MetaCyc_GH63_710_MONOMER or MetaCyc_GH63_877_MONOMER or MetaCyc_GH63_1298_MONOMER
   KEGG R00253

2. L-glutamate:NAD+ oxidoreductase (deaminating) (MNXR32818_i), EC 1.4.1.2, 1.4.1.3, 1.4.1.4
   H2O + NAD(+) + L-glutamate <-> H(+) + NADH(2-) + NH4(+) + 2-oxoglutarate  (intracellular)
   Genes: RMDY18_00540 or MetaCyc_GH63_57_MONOMER
   KEGG R00243

3. L-glutamate:NAD+ oxidoreductase (transaminating) (MNXR31608_i), EC 1.4.1.14
   H(+) + NADH(2-) + 2-oxoglutarate + L-glutamine zwitterion <-> NAD(+) + 2 L-glutamate  (intracellular)
   Genes: RMDY18_00540
   KEGG R00093

4. L-Glutamate:NADP+ oxidoreductase (transaminating) (MNXR31609_i), EC 1.4.1.13
   H(+) + 2-oxoglutarate + L-glutamine zwitterion + NADPH <-> NADP(+) + 2 L-glutamate  (intracellular)
   Genes: RMDY18_00540 or MetaCyc_GH63_1799_MONOMER
   KEGG R00114

5. L-Glutamate:NADP+ oxidoreductase (deaminating) (MNXR33333_i), EC 1.4.1.13, 1.4.1.2, 1.4.1.3, 1.4.1.4
   H2O + NADP(+) + L-glutamate <-> H(+) + NH4(+) + 2-oxoglutarate + NADPH  (intracellular)
   Genes: RMDY18_00540 or MetaCyc_GH63_1799_MONOMER
   KEGG R00248

6. NIRBD-RXN.c (MNXR55793_i), EC 1.6.6.-, 1.7.1.4
   5 H(+) + 3 NADH(2-) + nitrite <-> NH4(+) + 2 H2O + 3 NAD(+)  (intracellular)
   Genes: RMDY18_08850 or RMDY18_08870
   KEGG R00787

7. nitrite:NAD+ oxidoreductase (MNXR10236_i), EC 1.17.3.2, 1.7.1.1, 1.7.1.2
   H(+) + NADH(2-) + nitrate <-> nitrite + H2O + NAD(+)  (intracellular)
   Genes: RMDY18_04500 or RMDY18_04520 or RMDY18_04530 or RMDY18_04550 or MetaCyc_GH63_448_MONOMER or MetaCyc_GH63_449_MONOMER or MetaCyc_GH63_450_MONOMER or MetaCyc_GH63_452_MONOMER
   KEGG R00794

8. nitrous-oxide:NAD+ oxidoreductase (MNXR3817_i), EC 1.7.1.14, 1.7.2.5, 1.7.99.7
   H2O + dinitrogen oxide + NAD(+) <-> H(+) + NADH(2-) + 2 nitric oxide  (intracellular)
   Genes: RMDY18_11300
   KEGG R02492

9. nitric-oxide:ferricytochrome-c oxidoreductase (MNXR14661_i), EC 1.7.2.1
   H2O + nitric oxide + ferricytochrome c <-> H(+) + nitrite + ferrocytochrome c  (intracellular)
   Genes: RMDY18_19020
   KEGG R00783

10. nitrous-oxide:ferricytochrome-c oxidoreductase (MNXR14561_i), EC 1.7.2.5
   H2O + 2 ferricytochrome c + dinitrogen oxide <-> 2 H(+) + 2 nitric oxide + 2 ferrocytochrome c  (intracellular)
   Genes: RMDY18_11300
   KEGG R00294

11. ammonia:ferricytochrome-c oxidoreductase (MNXR16264_i), EC 1.7.2.2
   6 H(+) + nitrite + 6 ferrocytochrome c <-> NH4(+) + 2 H2O + 6 ferricytochrome c  (intracellular)
   Genes: RMDY18_08850 or RMDY18_08870
   KEGG R05712

12. Nitrite reductase (NAD(P)H) (MNXR55794_i), EC 1.7.1.4
   5 H(+) + nitrite + 3 NADPH <-> NH4(+) + 2 H2O + 3 NADP(+)  (intracellular)
   Genes: RMDY18_08850 or RMDY18_08870 or MetaCyc_GH63_875_MONOMER
   KEGG R00789

13. nitrite:NADP+ oxidoreductase (MNXR6576_i), EC 1.7.1.1, 1.7.1.2, 1.7.1.3
   H(+) + nitrate + NADPH <-> nitrite + H2O + NADP(+)  (intracellular)
   Genes: RMDY18_04500 or RMDY18_04520 or RMDY18_04530 or RMDY18_04550 or MetaCyc_GH63_448_MONOMER or MetaCyc_GH63_449_MONOMER or MetaCyc_GH63_450_MONOMER or MetaCyc_GH63_452_MONOMER
   KEGG R00796

14. nitrous-oxide:NADP+ oxidoreductase (MNXR9366_i), EC 1.7.1.14, 1.7.2.5
   H2O + NADP(+) + dinitrogen oxide <-> H(+) + 2 nitric oxide + NADPH  (intracellular)
   Genes: RMDY18_11300 or MetaCyc_GH63_1106_MONOMER
   KEGG R09446

15. nitric-oxide:oxidized azurin oxidoreductase (MNXR59187_i), EC 1.7.2.1
   H2O + nitric oxide + an oxidized azurin <-> H(+) + nitrite + a reduced azurin  (intracellular)
   Genes: RMDY18_19020
   KEGG R00785

16. nitrite:acceptor oxidoreductase (MNXR56726_i), EC 1.7.99.4
   nitrite + H2O + an oxidized electron acceptor <-> nitrate + AH2  (intracellular)
   Genes: RMDY18_04500 or RMDY18_04520 or RMDY18_04530 or RMDY18_04550 or MetaCyc_GH63_448_MONOMER or MetaCyc_GH63_449_MONOMER or MetaCyc_GH63_450_MONOMER or MetaCyc_GH63_452_MONOMER
   KEGG R00798

17. nitrite:ferredoxin oxidoreductase (MNXR7602_i), EC 1.7.7.2
   nitrite + 2 oxidized ferredoxin + H2O <-> 2 reduced ferredoxin + nitrate  (intracellular)
   Genes: RMDY18_04500 or RMDY18_04520 or RMDY18_04530 or RMDY18_04550 or MetaCyc_GH63_448_MONOMER or MetaCyc_GH63_449_MONOMER or MetaCyc_GH63_450_MONOMER or MetaCyc_GH63_452_MONOMER
   KEGG R00791

18. Ammonia:ferredoxin oxidoreductase (MNXR56716_i), EC 1.7.7.1
   7 H(+) + nitrite + 6 reduced ferredoxin <-> NH4(+) + 6 oxidized ferredoxin + 2 H2O  (intracellular)
   Genes: RMDY18_08850 or RMDY18_08870 or MetaCyc_GH63_873_MONOMER
   KEGG R00790

19. reduced ferredoxin:dinitrogen oxidoreductase (ATP-hydrolysing) (MNXR56267_i), EC 1.18.6.1
   8 H(+) + 8 reduced ferredoxin + 16 H2O + 16 ATP + dinitrogen <-> 2 NH4(+) + 8 oxidized ferredoxin + 16 ADP + 16 phosphate + H2  (intracellular)
   Genes: MetaCyc_GH63_787_MONOMER
   KEGG R05185

20. R09809 (MNXR19023_i), EC 1.7.1.14
   H2O + dinitrogen oxide <-> NH4(+) + nitric oxide  (intracellular)
   Genes: RMDY18_11300
   KEGG R09809

21. Formamide amidohydrolase (MNXR2273_i), EC 3.5.1.49
   formamide + H2O <-> NH4(+) + formate  (intracellular)
   Genes: MetaCyc_GH63_14_MONOMER
   KEGG R00524

22. Carbon-dioxide:ammonia ligase (ADP-forming,carbamate-phosphorylating) (MNXR6370_i), EC 6.3.4.16
   3 H(+) + carbamoyl phosphate(2-) + 2 ADP + phosphate <-> CO(2) + NH4(+) + H2O + 2 ATP  (intracellular)
   Genes: MetaCyc_GH63_975_MONOMER or MetaCyc_GH63_976_MONOMER or MetaCyc_GH63_1663_MONOMER
   KEGG R00149

23. carbonate hydro-lyase (carbon-dioxide-forming) (MNXR2856_i), EC 1.6.5.4, 4.2.1.1
   H(+) + bicarbonate <-> CO(2) + H2O  (intracellular)
   Genes: RMDY18_16140 or MetaCyc_GH63_114_MONOMER or MetaCyc_GH63_1191_MONOMER or MetaCyc_GH63_1586_MONOMER
   KEGG R00132, R10092

24. R09808 (MNXR19022_i), EC 1.7.1.14
   dinitrogen oxide + dinitrogen <-> hydrogen azide + nitric oxide  (intracellular)
   Genes: RMDY18_11300
   KEGG R09808